BiGGr 562_58460: Transport, Outer Membrane
Organism: Escherichia coli (genome 562.58460)
39 reactions and 21 genes.
The model file names no subsystems; reactions are grouped by the subsystem or pathway that their identifiers have in BiGG, VMH, KEGG or MetaCyc, so a group may be only a fragment of its pathway.

1. Guanine transport via diffusion (extracellular to periplasm)
   guanine [extracellular space] <-> guanine [periplasm]
   Genes: OEPKEBMM_03327

2. inosine transport via diffusion (extracellular to periplasm)
   inosine [extracellular space] <-> inosine [periplasm]
   Genes: OEPKEBMM_03327

3. maltoseMaltotriose transport via diffusion (extracellular to periplasm) irreversible
   maltose [extracellular space] -> maltose [periplasm]
   Genes: OEPKEBMM_04116

4. deoxyuridine transport via diffusion (extracellular to periplasm)
   2'-deoxyuridine [extracellular space] <-> 2'-deoxyuridine [periplasm]
   Genes: OEPKEBMM_03327

5. aerobactin secretion (to extracellular)
   aerobactinate(3-) [periplasm] + hydron [periplasm] -> aerobactinate(3-) [extracellular space] + hydron [cytosol]

6. uridine transport via diffusion (extracellular to periplasm)
   uridine [extracellular space] <-> uridine [periplasm]
   Genes: OEPKEBMM_03327

7. protoheme transport irreversible out via diffusion (periplasm to extracellular)
   ferroheme b(2-) [periplasm] -> ferroheme b(2-) [extracellular space]

8. Fatty acid (dodecanoate) transport via facilitated irreversible diffusion (extracellular to periplasm)
   dodecanoate [extracellular space] -> dodecanoate [periplasm]
   Genes: OEPKEBMM_01321

9. Tetradecanoate transport via facilitated irreversible diffusion (extracellular to periplasm)
   tetradecanoate [extracellular space] -> tetradecanoate [periplasm]
   Genes: OEPKEBMM_01321

10. Hexadecanoate transport via facilitated irreversible diffusion (extracellular to periplasm)
   hexadecanoate [extracellular space] -> hexadecanoate [periplasm]
   Genes: OEPKEBMM_01321

11. Octadecanoate transport via facilitated irreversible diffusion (extracellular to periplasm)
   octadecanoate [extracellular space] -> octadecanoate [periplasm]
   Genes: OEPKEBMM_01321

12. Octadecenoate (n-C18:1) transport via facilitated irreversible diffusion (extracellular to periplasm)
   oleate [extracellular space] -> oleate [periplasm]
   Genes: OEPKEBMM_01321

13. adenosine transport via diffusion (extracellular to periplasm)
   adenosine [extracellular space] <-> adenosine [periplasm]
   Genes: OEPKEBMM_03327

14. deoxyadenosine transport via diffusion (extracellular to periplasm)
   2'-deoxyadenosine [extracellular space] <-> 2'-deoxyadenosine [periplasm]
   Genes: OEPKEBMM_03327

15. deoxycytidine transport via diffusion (extracellular to periplasm)
   2'-deoxycytidine [extracellular space] <-> 2'-deoxycytidine [periplasm]
   Genes: OEPKEBMM_03327

16. N-acetylneuraminate transport via diffusion (extracellular to periplasm)
   N-acetyl-beta-neuraminate [extracellular space] <-> N-acetyl-beta-neuraminate [periplasm]
   Genes: OEPKEBMM_03850 or OEPKEBMM_02786 or OEPKEBMM_01445

17. copper transport out via proton antiport
   copper(1+) [cytosol] + hydron [extracellular space] -> copper(1+) [extracellular space] + hydron [cytosol]
   Genes: OEPKEBMM_03188 and OEPKEBMM_03186 and OEPKEBMM_03187 and OEPKEBMM_03185

18. Tetradecenoate transport via facilitated irreversible diffusion (extracellular to periplasm)
   myristoleate [extracellular space] -> myristoleate [periplasm]
   Genes: OEPKEBMM_01321

19. Hexadecenoate transport via facilitated irreversible diffusion (extracellular to periplasm)
   palmitoleate [extracellular space] -> palmitoleate [periplasm]
   Genes: OEPKEBMM_01321

20. myo-inositol phosphate transport via diffusion (extracellular to periplasm)
   myo-inositol hexakisphosphate(12-) [extracellular space] -> myo-inositol hexakisphosphate(12-) [periplasm]

21. Chloramphenicol transport via TolC system
   chloramphenicol [periplasm] + hydron [periplasm] -> chloramphenicol [extracellular space] + hydron [cytosol]
   Genes: (OEPKEBMM_03276 and OEPKEBMM_00687 and OEPKEBMM_01214) or (OEPKEBMM_03276 and OEPKEBMM_00687 and OEPKEBMM_03277)

22. Minocycline transport via TolC system
   hydron [periplasm] + minocycline zwitterion [periplasm] -> hydron [cytosol] + minocycline zwitterion [extracellular space]
   Genes: (OEPKEBMM_03276 and OEPKEBMM_00687 and OEPKEBMM_01214) or (OEPKEBMM_03276 and OEPKEBMM_00687 and OEPKEBMM_03277)

23. Doxorubicin transport via TolC system
   doxorubicin [periplasm] + hydron [periplasm] -> doxorubicin [extracellular space] + hydron [cytosol]
   Genes: (OEPKEBMM_03276 and OEPKEBMM_00687 and OEPKEBMM_03277) or (OEPKEBMM_03276 and OEPKEBMM_00687 and OEPKEBMM_01214)

24. Tetracycline transport via TolC system
   hydron [periplasm] + tetracycline zwitterion [periplasm] -> hydron [cytosol] + tetracycline zwitterion [extracellular space]
   Genes: (OEPKEBMM_03276 and OEPKEBMM_00687 and OEPKEBMM_01214) or (OEPKEBMM_03276 and OEPKEBMM_00687 and OEPKEBMM_03277)

25. Methane Transport(extracellular via diffusion)
   methane [extracellular space] <-> methane [periplasm]

26. 2,3-dihydroxypropane 1-sulfonate transport via diffusion
   3-sulfopropanediol(1-) [extracellular space] <-> 3-sulfopropanediol(1-) [periplasm]
   Genes: OEPKEBMM_04285

27. 2-Deoxy-D-glucose transport via diffusion (extracellular)
   2-deoxy-D-glucopyranose [extracellular space] <-> 2-deoxy-D-glucopyranose [periplasm]
   Genes: OEPKEBMM_02371 or OEPKEBMM_03523 or OEPKEBMM_01445 or OEPKEBMM_02786

28. sulphoquinovose transport via diffusion
   6-sulfo-alpha-D-quinovose(1-) [extracellular space] <-> 6-sulfo-alpha-D-quinovose(1-) [periplasm]
   Genes: OEPKEBMM_04285

29. Cob(1)alamin transport via ton system (extermal)
   cob(I)alamin(1-) [extracellular space] + hydron [periplasm] -> cob(I)alamin(1-) [periplasm] + hydron [cytosol]
   Genes: OEPKEBMM_02471 and OEPKEBMM_00714 and OEPKEBMM_00713 and OEPKEBMM_04190

30. Cobinamide transport via ton system (extermal)
   cobinamide [extracellular space] + hydron [periplasm] -> cobinamide [periplasm] + hydron [cytosol]
   Genes: OEPKEBMM_02471 and OEPKEBMM_00714 and OEPKEBMM_00713 and OEPKEBMM_04190

31. Ai2 transport, outer membrane
   (2R,4S)-2-methyltetrahydrofuran-2,3,3,4-tetrol [extracellular space] <-> (2R,4S)-2-methyltetrahydrofuran-2,3,3,4-tetrol [periplasm]
   Genes: OEPKEBMM_01445 or OEPKEBMM_02786 or OEPKEBMM_03523 or OEPKEBMM_02371

32. cesium transport via diffusion
   caesium(1+) [extracellular space] <-> caesium(1+) [periplasm]
   Genes: OEPKEBMM_02786 or OEPKEBMM_01445 or OEPKEBMM_03523 or OEPKEBMM_02371

33. Adenosylcobalimin transport via ton system (extermal)
   cobamamide [extracellular space] + hydron [periplasm] -> cobamamide [periplasm] + hydron [cytosol]
   Genes: OEPKEBMM_02471 and OEPKEBMM_00714 and OEPKEBMM_00713 and OEPKEBMM_04190

34. methylphosphonic acid transport via diffusion (extracellular to periplasm)
   methylphosphonate(1-) [extracellular space] <-> methylphosphonate(1-) [periplasm]
   Genes: OEPKEBMM_02786 or OEPKEBMM_03523 or OEPKEBMM_01445 or OEPKEBMM_02371

35. p-aminobenzoyl glutamate transport via diffusion (extracellular to periplasm)
   N-(4-aminobenzoyl)-L-glutamate [extracellular space] <-> N-(4-aminobenzoyl)-L-glutamate [periplasm]
   Genes: OEPKEBMM_03523 or OEPKEBMM_02371 or OEPKEBMM_01445 or OEPKEBMM_02786

36. Novobiocin transport via TolC system
   hydron [periplasm] + novobiocin [periplasm] -> hydron [cytosol] + novobiocin [extracellular space]
   Genes: (OEPKEBMM_03276 and OEPKEBMM_00687 and OEPKEBMM_01214) or (OEPKEBMM_03276 and OEPKEBMM_00687 and OEPKEBMM_03277)

37. Novobiocin transport via diffusion (extracellular to periplasm)
   novobiocin [extracellular space] <-> novobiocin [periplasm]
   Genes: none (spontaneous)

38. Rifampin transport via TolC system
   hydron [periplasm] + rifampicin [periplasm] -> hydron [cytosol] + rifampicin [extracellular space]
   Genes: (OEPKEBMM_03276 and OEPKEBMM_00687 and OEPKEBMM_03277) or (OEPKEBMM_03276 and OEPKEBMM_00687 and OEPKEBMM_01214)

39. Rifampin transport via diffusion (extracellular to periplasm)
   rifampicin [extracellular space] <-> rifampicin [periplasm]
   Genes: none (spontaneous)

Genes: OEPKEBMM_03327, OEPKEBMM_04116, OEPKEBMM_01321, OEPKEBMM_03850, OEPKEBMM_02786, OEPKEBMM_01445, OEPKEBMM_03188, OEPKEBMM_03186, OEPKEBMM_03187, OEPKEBMM_03185, OEPKEBMM_03276, OEPKEBMM_00687, OEPKEBMM_01214, OEPKEBMM_03277, OEPKEBMM_04285, OEPKEBMM_02371, OEPKEBMM_03523, OEPKEBMM_02471, OEPKEBMM_00714, OEPKEBMM_00713, OEPKEBMM_04190